One subsystem of Pseudomonas putida KT2440 merged with RP_model_1_4 (brsynth/rptools), a genome-scale metabolic model of Pseudomonas putida KT2440: 6 reactions and 9 genes.

reaction | equation | compartment | EC | gene rule | PMID
RBC807C86 | 3,4-dihydroxybenzoate + O2 -> 2 H(+) + 3-carboxy-cis,cis-muconate | cytoplasm | 1.13.11.3 | Q88E12_PSEPK and Q88E13_PSEPK | -
RF7405A4 | H(+) + 3-carboxy-cis,cis-muconate -> 2-(carboxymethyl)-5-oxo-2,5-dihydro-2-furoate | cytoplasm | 5.5.1.2 | Q88N37_PSEPK | -
R3D7A20E4 | H(+) + 2-(carboxymethyl)-5-oxo-2,5-dihydro-2-furoate -> CO2 + (4,5-dihydro-5-oxofuran-2-yl)-acetate | cytoplasm | 4.1.1.44 | Q88N35_PSEPK | -
R8918A789 | H2O + (4,5-dihydro-5-oxofuran-2-yl)-acetate -> H(+) + 3-oxoadipate | cytoplasm | 3.1.1.24 | Q88N36_PSEPK | -
RF09BEF23 | 3-oxoadipate + succinyl-CoA -> 3-oxoadipyl-CoA + succinate | cytoplasm | 2.8.3.6 | PCAJ_PSEPK and Q88FX5_PSEPK | -
R7F3F9CD7 | CoA + 3-oxoadipyl-CoA -> acetyl-CoA + succinyl-CoA | cytoplasm | 2.3.1.16, 2.3.1.174 | Q88HS3_PSEPK or Q88N39_PSEPK | -

Genes: Q88N35_PSEPK, Q88HS3_PSEPK, Q88N39_PSEPK, Q88N36_PSEPK, Q88E12_PSEPK, Q88E13_PSEPK, PCAJ_PSEPK, Q88FX5_PSEPK, Q88N37_PSEPK

Subsystem: seed:Protocatechuate branch of beta-ketoadipate pathway/OxoadipylCoA to AcetylCoA and SuccinylCoA